One subsystem of Path2Models BMID000000141721, a genome-scale metabolic model of Thermoanaerobacter sp. (strain X513): 17 reactions and 21 genes.
The model assigns no subsystems; reactions are grouped by the KEGG pathway of their KEGG reaction, so a group may be only a fragment of its pathway. Arrows are two-way because the pipeline did not curate directions.

reaction | equation | compartment | EC | gene rule | PMID
1-Deoxy-D-xylulose-5-phosphate pyruvate-lyase (carboxylating) | H(+) + pyruvate + D-glyceraldehyde 3-phosphate <-> CO(2) + 1-deoxy-D-xylulose 5-phosphate(2-) | intracellular | 2.2.1.7 | Thet_1363 or MetaCyc_GHR1_1406_MONOMER | -
1-Deoxy-D-xylulose-5-phosphate isomeroreductase | H(+) + NADPH + 1-deoxy-D-xylulose 5-phosphate(2-) <-> 2-C-methyl-D-erythritol 4-phosphate(2-) + NADP(+) | intracellular | 1.1.1.267 | Thet_1246 or MetaCyc_GHR1_1289_MONOMER | -
CTP: 2-C-Methyl-D-erythritol 4-phosphate cytidylyltransferase | H(+) + diphosphate(3-) + 4-CDP-2-C-methyl-D-erythritol(2-) <-> H(+) + 2-C-methyl-D-erythritol 4-phosphate(2-) + CTP(3-) | intracellular | 2.7.7.60 | Thet_2077 or MetaCyc_GHR1_2145_MONOMER | -
dimethyallyl diphosphate:NADP+ oxidoreductase | Dimethylallyl diphosphate + H2O + NADP(+) <-> H(+) + NADPH + 1-hydroxy-2-methyl-2-(E)-butenyl 4-diphosphate | intracellular | 1.17.1.2 | Thet_1294 or MetaCyc_GHR1_1337_MONOMER | -
(E)-4-hydroxy-3-methylbut-2-en-1-yl-diphosphate:oxidized ferredoxin oxidoreductase (hydrating) | H(+) + 2-C-methyl-D-erythritol 2,4-cyclic diphosphate(2-) + 2 reduced ferredoxin <-> 2 oxidized ferredoxin + H2O + 1-hydroxy-2-methyl-2-(E)-butenyl 4-diphosphate | intracellular | 1.17.7.1 | Thet_1248 or MetaCyc_GHR1_1291_MONOMER | -
R08210 | Dimethylallyl diphosphate + H2O + NAD(+) <-> H(+) + NADH(2-) + 1-hydroxy-2-methyl-2-(E)-butenyl 4-diphosphate | intracellular | 1.17.1.2 | Thet_1294 | -
isopentenyl-diphosphate:NAD(P)+ oxidoreductase | H2O + NADP(+) + Isopentenyl diphosphate <-> H(+) + NADPH + 1-hydroxy-2-methyl-2-(E)-butenyl 4-diphosphate | intracellular | 1.17.1.2 | Thet_1294 or MetaCyc_GHR1_1337_MONOMER | -
isopentenyl-diphosphate:NAD+ oxidoreductase | H2O + NAD(+) + Isopentenyl diphosphate <-> H(+) + NADH(2-) + 1-hydroxy-2-methyl-2-(E)-butenyl 4-diphosphate | intracellular | 1.17.1.2 | Thet_1294 | -
ATP:4-(Cytidine 5'-diphospho)-2-C-methyl-D-erythritol 2-phosphotransferase | H(+) + 4-CDP-2-C-methyl-D-erythritol 2-phosphate + ADP <-> 4-CDP-2-C-methyl-D-erythritol(2-) + ATP | intracellular | 2.7.1.148 | Thet_2327 or MetaCyc_GHR1_2399_MONOMER | -
2-Phospho-4-(cytidine 5'-diphospho)-2-C-methyl-D-erythritol CMP-lyase (cyclizing) | 4-CDP-2-C-methyl-D-erythritol 2-phosphate <-> 2-C-methyl-D-erythritol 2,4-cyclic diphosphate(2-) + CMP | intracellular | 4.6.1.12 | Thet_2075 or MetaCyc_GHR1_2143_MONOMER | -
CAAX protease | H2O + S-Farnesyl protein <-> a peptide + Protein C-terminal S-farnesyl-L-cysteine | intracellular | 3.4.22.-, 3.4.24.84 | Thet_1499 | -
Isopentenyl-diphosphate delta3-delta2-isomerase | Dimethylallyl diphosphate <-> Isopentenyl diphosphate | intracellular | 5.3.3.2 | - | -
GPPSYN-RXN | Dimethylallyl diphosphate + Isopentenyl diphosphate <-> Geranyl diphosphate + diphosphate(3-) | intracellular | 2.5.1.1, 2.5.1.10, 2.5.1.29 | Thet_1365 | -
Geranyl-diphosphate:isopentenyl-diphosphate geranyltrans-transferase | Geranyl diphosphate + Isopentenyl diphosphate <-> diphosphate(3-) + Farnesyl diphosphate | intracellular | 2.5.1.1, 2.5.1.10, 2.5.1.29 | Thet_1365 | -
(2E,6E)-farnesyl-diphosphate:isopentenyl-diphosphate cistransferase (adding 8 isopentenyl units) | Farnesyl diphosphate + 8 Isopentenyl diphosphate <-> 8 diphosphate(3-) + Undecaprenyl diphosphate | intracellular | 2.5.1.31 | Thet_1244 or MetaCyc_GHR1_1287_MONOMER | -
trans,trans-Farnesyl-diphosphate:isopentenyl-diphosphate farnesyltranstransferase | Farnesyl diphosphate + Isopentenyl diphosphate <-> diphosphate(3-) + Geranylgeranyl diphosphate | intracellular | 2.5.1.29 | Thet_1365 | -
(2E,6E)-farnesyl-diphosphate:isopentenyl-diphosphate farnesyltranstransferase (adding 4 isopentenyl units) | Farnesyl diphosphate + 4 Isopentenyl diphosphate <-> 4 diphosphate(3-) + all-trans-Heptaprenyl diphosphate | intracellular | 2.5.1.30 | Thet_2253 or Thet_2254 or MetaCyc_GHR1_2326_MONOMER | -

Genes: Thet_1363, MetaCyc_GHR1_1406_MONOMER, Thet_1246, MetaCyc_GHR1_1289_MONOMER, Thet_2077, MetaCyc_GHR1_2145_MONOMER, Thet_2327, MetaCyc_GHR1_2399_MONOMER, Thet_2075, MetaCyc_GHR1_2143_MONOMER, Thet_1248, MetaCyc_GHR1_1291_MONOMER, Thet_1294, MetaCyc_GHR1_1337_MONOMER, Thet_1365, Thet_1244, MetaCyc_GHR1_1287_MONOMER, Thet_2253, Thet_2254, MetaCyc_GHR1_2326_MONOMER, Thet_1499

Subsystem: Terpenoid backbone biosynthesis